One subsystem of 4B03 (sirno/niche_expansion_data), a genome-scale metabolic model of an organism or community that the file does not name: 179 reactions and 19 genes (part 2 of 2).
The model file names no subsystems; reactions are grouped by the subsystem or pathway that their identifiers have in BiGG, VMH, KEGG or MetaCyc, so a group may be only a fragment of its pathway.

91. 2-acyl-glycerophospho-glycerol acyltransferase (n-C18:1)
   2-Acyl-sn-glycero-3-phosphoglycerol (n-C18:1) + ATP + Octadecenoate (n-C18:1) -> AMP + Phosphatidylglycerol (dioctadec-11-enoyl, n-C18:1) + Diphosphate  (cytosol)
   Genes: SEED_fig_6666666_336698_peg_3166

92. Lysophospholipase L2 (2-acylglycerophosphoethanolamine, n-C12:0)
   2-Acyl-sn-glycero-3-phosphoethanolamine (n-C12:0) + H2O -> Dodecanoate (n-C12:0) + Sn-Glycero-3-phosphoethanolamine + H+  (cytosol)
   Genes: SEED_fig_6666666_336698_peg_315

93. Glycerophosphodiester phosphodiesterase (Glycerophosphoethanolamine), EC 3.1.4.46
   Sn-Glycero-3-phosphoethanolamine + H2O -> Ethanolamine + Glycerol 3-phosphate + H+  (cytosol)
   Genes: SEED_fig_6666666_336698_peg_2334 or SEED_fig_6666666_336698_peg_304

94. Lysophospholipase L2 (2-acylglycerophosphoethanolamine, n-C14:0)
   2-Acyl-sn-glycero-3-phosphoethanolamine (n-C14:0) + H2O -> Sn-Glycero-3-phosphoethanolamine + H+ + Tetradecanoate (n-C14:0)  (cytosol)
   Genes: SEED_fig_6666666_336698_peg_315

95. Lysophospholipase L2 (2-acylglycerophosphoethanolamine, n-C14:1)
   2-Acyl-sn-glycero-3-phosphoethanolamine (n-C14:1) + H2O -> Sn-Glycero-3-phosphoethanolamine + H+ + Tetradecenoate (n-C14:1)  (cytosol)
   Genes: SEED_fig_6666666_336698_peg_315

96. Lysophospholipase L2 (2-acylglycerophosphoethanolamine, n-C16:0), EC 3.1.1.5
   2-Acyl-sn-glycero-3-phosphoethanolamine (n-C16:0) + H2O -> Sn-Glycero-3-phosphoethanolamine + H+ + Hexadecanoate (n-C16:0)  (cytosol)
   Genes: SEED_fig_6666666_336698_peg_315

97. Lysophospholipase L2 (2-acylglycerophosphoethanolamine, n-C16:1)
   2-Acyl-sn-glycero-3-phosphoethanolamine (n-C16:1) + H2O -> Sn-Glycero-3-phosphoethanolamine + H+ + Hexadecenoate (n-C16:1)  (cytosol)
   Genes: SEED_fig_6666666_336698_peg_315

98. Lysophospholipase L2 (2-acylglycerophosphoethanolamine, n-C18:0), EC 3.1.1.5
   2-Acyl-sn-glycero-3-phosphoethanolamine (n-C18:0) + H2O -> Sn-Glycero-3-phosphoethanolamine + H+ + Octadecanoate (n-C18:0)  (cytosol)
   Genes: SEED_fig_6666666_336698_peg_315

99. Lysophospholipase L2 (2-acylglycerophosphoethanolamine, n-C18:1)
   2-Acyl-sn-glycero-3-phosphoethanolamine (n-C18:1) + H2O -> Sn-Glycero-3-phosphoethanolamine + H+ + Octadecenoate (n-C18:1)  (cytosol)
   Genes: SEED_fig_6666666_336698_peg_315

100. Lysophospholipase L2 (2-acylglycerophosphoglycerol, n-C12:0)
   2-Acyl-sn-glycero-3-phosphoglycerol (n-C12:0) + H2O -> Dodecanoate (n-C12:0) + Glycerophosphoglycerol + H+  (cytosol)
   Genes: SEED_fig_6666666_336698_peg_315

101. Glycerophosphodiester phosphodiesterase (Glycerophosphoglycerol), EC 3.1.4.46
   Glycerophosphoglycerol + H2O -> Glycerol + Glycerol 3-phosphate + H+  (cytosol)
   Genes: SEED_fig_6666666_336698_peg_2334 or SEED_fig_6666666_336698_peg_304

102. Lysophospholipase L2 (2-acylglycerophosphoglycerol, n-C14:0)
   2-Acyl-sn-glycero-3-phosphoglycerol (n-C14:0) + H2O -> Glycerophosphoglycerol + H+ + Tetradecanoate (n-C14:0)  (cytosol)
   Genes: SEED_fig_6666666_336698_peg_315

103. Lysophospholipase L2 (2-acylglycerophosphoglycerol, n-C14:1)
   2-Acyl-sn-glycero-3-phosphoglycerol (n-C14:1) + H2O -> Glycerophosphoglycerol + H+ + Tetradecenoate (n-C14:1)  (cytosol)
   Genes: SEED_fig_6666666_336698_peg_315

104. Lysophospholipase L2 (2-acylglycerophosphoglycerol, n-C16:0)
   2-Acyl-sn-glycero-3-phosphoglycerol (n-C16:0) + H2O -> Glycerophosphoglycerol + H+ + Hexadecanoate (n-C16:0)  (cytosol)
   Genes: SEED_fig_6666666_336698_peg_315

105. Lysophospholipase L2 (2-acylglycerophosphoglycerol, n-C16:1)
   2-Acyl-sn-glycero-3-phosphoglycerol (n-C16:1) + H2O -> Glycerophosphoglycerol + H+ + Hexadecenoate (n-C16:1)  (cytosol)
   Genes: SEED_fig_6666666_336698_peg_315

106. Lysophospholipase L2 (2-acylglycerophosphoglycerol, n-C18:0)
   2-Acyl-sn-glycero-3-phosphoglycerol (n-C18:0) + H2O -> Glycerophosphoglycerol + H+ + Octadecanoate (n-C18:0)  (cytosol)
   Genes: SEED_fig_6666666_336698_peg_315

107. Lysophospholipase L2 (2-acylglycerophosphoglycerol, n-C18:1)
   2-Acyl-sn-glycero-3-phosphoglycerol (n-C18:1) + H2O -> Glycerophosphoglycerol + H+ + Octadecenoate (n-C18:1)  (cytosol)
   Genes: SEED_fig_6666666_336698_peg_315

108. Phosphatidylglycerol phosphate phosphatase (periplasm, n-C14:0), EC 3.1.3.27
   H2O + Phosphatidylglycerophosphate (didodecanoyl, n-C12:0) -> Phosphatidylglycerol (didodecanoyl, n-C12:0) + Phosphate  (periplasm)
   Genes: SEED_fig_6666666_336698_peg_3278

109. Phospholipase A1 (phosphatidylglycerol, n-C12:0) (periplasm)
   H2O + Phosphatidylglycerol (didodecanoyl, n-C12:0) -> 2-Acyl-sn-glycero-3-phosphoglycerol (n-C12:0) + Dodecanoate (n-C12:0) + H+  (periplasm)
   Genes: SEED_fig_6666666_336698_peg_3792

110. Phospholipase A2 (phosphatidylglycerol, n-C12:0) (periplasm)
   H2O + Phosphatidylglycerol (didodecanoyl, n-C12:0) -> 1-Acyl-sn-glycero-3-phosphoglycerol (n-C12:0) + Dodecanoate (n-C12:0) + H+  (periplasm)
   Genes: SEED_fig_6666666_336698_peg_3792

111. Lysophospholipase L1 (2-acylglycerophosphoglycerol, n-C12:0) (periplasm)
   1-Acyl-sn-glycero-3-phosphoglycerol (n-C12:0) + H2O -> Dodecanoate (n-C12:0) + Glycerophosphoglycerol + H+  (periplasm)
   Genes: SEED_fig_6666666_336698_peg_2408

112. Glycerophosphodiester phosphodiesterase (Glycerophosphoglycerol), EC 3.1.4.46
   Glycerophosphoglycerol + H2O -> Glycerol + Glycerol 3-phosphate + H+  (periplasm)
   Genes: SEED_fig_6666666_336698_peg_2334

113. Phosphatidylglycerol phosphate phosphatase (periplasm, n-C14:0)
   H2O + Phosphatidylglycerophosphate (ditetradecanoyl, n-C14:0) -> Phosphatidylglycerol (ditetradecanoyl, n-C14:0) + Phosphate  (periplasm)
   Genes: SEED_fig_6666666_336698_peg_3278

114. Phospholipase A1 (phosphatidylglycerol, n-C14:0) (periplasm)
   H2O + Phosphatidylglycerol (ditetradecanoyl, n-C14:0) -> 2-Acyl-sn-glycero-3-phosphoglycerol (n-C14:0) + H+ + Tetradecanoate (n-C14:0)  (periplasm)
   Genes: SEED_fig_6666666_336698_peg_3792

115. Phospholipase A2 (phosphatidylglycerol, n-C14:0) (periplasm)
   H2O + Phosphatidylglycerol (ditetradecanoyl, n-C14:0) -> 1-Acyl-sn-glycero-3-phosphoglycerol (n-C14:0) + H+ + Tetradecanoate (n-C14:0)  (periplasm)
   Genes: SEED_fig_6666666_336698_peg_3792

116. Lysophospholipase L1 (2-acylglycerophosphoglycerol, n-C14:0) (periplasm)
   1-Acyl-sn-glycero-3-phosphoglycerol (n-C14:0) + H2O -> Glycerophosphoglycerol + H+ + Tetradecanoate (n-C14:0)  (periplasm)
   Genes: SEED_fig_6666666_336698_peg_2408

117. Phosphatidylglycerol phosphate phosphatase (periplasm, n-C14:1)
   H2O + Phosphatidylglycerophosphate (ditetradec-7-enoyl, n-C14:1) -> Phosphatidylglycerol (ditetradec-7-enoyl, n-C14:1) + Phosphate  (periplasm)
   Genes: SEED_fig_6666666_336698_peg_3278

118. Phospholipase A1 (phosphatidylglycerol, n-C14:1) (periplasm)
   H2O + Phosphatidylglycerol (ditetradec-7-enoyl, n-C14:1) -> 2-Acyl-sn-glycero-3-phosphoglycerol (n-C14:1) + H+ + Tetradecenoate (n-C14:1)  (periplasm)
   Genes: SEED_fig_6666666_336698_peg_3792

119. Phospholipase A2 (phosphatidylglycerol, n-C14:1) (periplasm)
   H2O + Phosphatidylglycerol (ditetradec-7-enoyl, n-C14:1) -> 1-Acyl-sn-glycero-3-phosphoglycerol (n-C14:1) + H+ + Tetradecenoate (n-C14:1)  (periplasm)
   Genes: SEED_fig_6666666_336698_peg_3792

120. Lysophospholipase L1 (2-acylglycerophosphoglycerol, n-C14:1) (periplasm)
   1-Acyl-sn-glycero-3-phosphoglycerol (n-C14:1) + H2O -> Glycerophosphoglycerol + H+ + Tetradecenoate (n-C14:1)  (periplasm)
   Genes: SEED_fig_6666666_336698_peg_2408

121. Phosphatidylglycerol phosphate phosphatase (periplasm, n-C16:0), EC 3.1.3.27
   H2O + Phosphatidylglycerophosphate (dihexadecanoyl, n-C16:0) -> Phosphatidylglycerol (dihexadecanoyl, n-C16:0) + Phosphate  (periplasm)
   Genes: SEED_fig_6666666_336698_peg_3278

122. Phospholipase A1 (phosphatidylglycerol, n-C16:0) (periplasm)
   H2O + Phosphatidylglycerol (dihexadecanoyl, n-C16:0) -> 2-Acyl-sn-glycero-3-phosphoglycerol (n-C16:0) + H+ + Hexadecanoate (n-C16:0)  (periplasm)
   Genes: SEED_fig_6666666_336698_peg_3792

123. Phospholipase A2 (phosphatidylglycerol, n-C16:0) (periplasm)
   H2O + Phosphatidylglycerol (dihexadecanoyl, n-C16:0) -> 1-Acyl-sn-glycero-3-phosphoglycerol (n-C16:0) + H+ + Hexadecanoate (n-C16:0)  (periplasm)
   Genes: SEED_fig_6666666_336698_peg_3792

124. Lysophospholipase L1 (2-acylglycerophosphoglycerol, n-C16:0) (periplasm)
   1-Acyl-sn-glycero-3-phosphoglycerol (n-C16:0) + H2O -> Glycerophosphoglycerol + H+ + Hexadecanoate (n-C16:0)  (periplasm)
   Genes: SEED_fig_6666666_336698_peg_2408

125. Phosphatidylglycerol phosphate phosphatase (periplasm, n-C16:1), EC 3.1.3.27
   H2O + Phosphatidylglycerophosphate (dihexadec-9-enoyl, n-C16:1) -> Phosphatidylglycerol (dihexadec-9-enoyl, n-C16:1) + Phosphate  (periplasm)
   Genes: SEED_fig_6666666_336698_peg_3278

126. Phospholipase A1 (phosphatidylglycerol, n-C16:1) (periplasm)
   H2O + Phosphatidylglycerol (dihexadec-9-enoyl, n-C16:1) -> 2-Acyl-sn-glycero-3-phosphoglycerol (n-C16:1) + H+ + Hexadecenoate (n-C16:1)  (periplasm)
   Genes: SEED_fig_6666666_336698_peg_3792

127. Phospholipase A2 (phosphatidylglycerol, n-C16:1) (periplasm)
   H2O + Phosphatidylglycerol (dihexadec-9-enoyl, n-C16:1) -> 1-Acyl-sn-glycero-3-phosphoglycerol (n-C16:1) + H+ + Hexadecenoate (n-C16:1)  (periplasm)
   Genes: SEED_fig_6666666_336698_peg_3792

128. Lysophospholipase L1 (2-acylglycerophosphoglycerol, n-C16:1) (periplasm)
   1-Acyl-sn-glycero-3-phosphoglycerol (n-C16:1) + H2O -> Glycerophosphoglycerol + H+ + Hexadecenoate (n-C16:1)  (periplasm)
   Genes: SEED_fig_6666666_336698_peg_2408

129. Phosphatidylglycerol phosphate phosphatase (periplasm, n-C18:0), EC 3.1.3.27
   H2O + Phosphatidylglycerophosphate (dioctadecanoyl, n-C18:0) -> Phosphatidylglycerol (dioctadecanoyl, n-C18:0) + Phosphate  (periplasm)
   Genes: SEED_fig_6666666_336698_peg_3278

130. Phospholipase A1 (phosphatidylglycerol, n-C18:0) (periplasm)
   H2O + Phosphatidylglycerol (dioctadecanoyl, n-C18:0) -> 2-Acyl-sn-glycero-3-phosphoglycerol (n-C18:0) + H+ + Octadecanoate (n-C18:0)  (periplasm)
   Genes: SEED_fig_6666666_336698_peg_3792

131. Phospholipase A2 (phosphatidylglycerol, n-C18:0) (periplasm)
   H2O + Phosphatidylglycerol (dioctadecanoyl, n-C18:0) -> 1-Acyl-sn-glycero-3-phosphoglycerol (n-C18:0) + H+ + Octadecanoate (n-C18:0)  (periplasm)
   Genes: SEED_fig_6666666_336698_peg_3792

132. Lysophospholipase L1 (2-acylglycerophosphoglycerol, n-C18:0) (periplasm)
   1-Acyl-sn-glycero-3-phosphoglycerol (n-C18:0) + H2O -> Glycerophosphoglycerol + H+ + Octadecanoate (n-C18:0)  (periplasm)
   Genes: SEED_fig_6666666_336698_peg_2408

133. Phosphatidylglycerol phosphate phosphatase (periplasm, n-C18:1), EC 3.1.3.27
   H2O + Phosphatidylglycerophosphate (dioctadec-11-enoyl, n-C18:1) -> Phosphatidylglycerol (dioctadec-11-enoyl, n-C18:1) + Phosphate  (periplasm)
   Genes: SEED_fig_6666666_336698_peg_3278

134. Phospholipase A1 (phosphatidylglycerol, n-C18:1) (periplasm)
   H2O + Phosphatidylglycerol (dioctadec-11-enoyl, n-C18:1) -> 2-Acyl-sn-glycero-3-phosphoglycerol (n-C18:1) + H+ + Octadecenoate (n-C18:1)  (periplasm)
   Genes: SEED_fig_6666666_336698_peg_3792

135. Phospholipase A2 (phosphatidylglycerol, n-C18:1) (periplasm)
   H2O + Phosphatidylglycerol (dioctadec-11-enoyl, n-C18:1) -> 1-Acyl-sn-glycero-3-phosphoglycerol (n-C18:1) + H+ + Octadecenoate (n-C18:1)  (periplasm)
   Genes: SEED_fig_6666666_336698_peg_3792

136. Lysophospholipase L1 (2-acylglycerophosphoglycerol, n-C18:1) (periplasm)
   1-Acyl-sn-glycero-3-phosphoglycerol (n-C18:1) + H2O -> Glycerophosphoglycerol + H+ + Octadecenoate (n-C18:1)  (periplasm)
   Genes: SEED_fig_6666666_336698_peg_2408

137. Phospholipase A1 (phosphatidate, n-C12:0) (periplasm), EC 3.1.1.32
   H2O + 1,2-didodecanoyl-sn-glycerol 3-phosphate -> 2-dodecanoyl-sn-glycerol 3-phosphate + Dodecanoate (n-C12:0)  (periplasm)
   Genes: SEED_fig_6666666_336698_peg_3792

138. Phospholipase A1 (phosphatidate, n-C14:0) (periplasm), EC 3.1.1.32
   H2O + 1,2-ditetradecanoyl-sn-glycerol 3-phosphate -> 2-tetradecanoyl-sn-glycerol 3-phosphate + Tetradecanoate (n-C14:0)  (periplasm)
   Genes: SEED_fig_6666666_336698_peg_3792

139. Phospholipase A1 (phosphatidate, n-C14:1) (periplasm), EC 3.1.1.32
   H2O + 1,2-ditetradec-7-enoyl-sn-glycerol 3-phosphate -> 2-tetradec-7-enoyl-sn-glycerol 3-phosphate + Tetradecenoate (n-C14:1)  (periplasm)
   Genes: SEED_fig_6666666_336698_peg_3792

140. Phospholipase A1 (phosphatidate, n-C16:0) (periplasm), EC 3.1.1.32
   H2O + 1,2-dihexadecanoyl-sn-glycerol 3-phosphate -> 2-hexadecanoyl-sn-glycerol 3-phosphate + Hexadecanoate (n-C16:0)  (periplasm)
   Genes: SEED_fig_6666666_336698_peg_3792

141. Phospholipase A1 (phosphatidate, n-C16:1) (periplasm)
   H2O + 1,2-dihexadec-9-enoyl-sn-glycerol 3-phosphate -> 2-hexadec-9-enoyl-sn-glycerol 3-phosphate + Hexadecenoate (n-C16:1)  (periplasm)
   Genes: SEED_fig_6666666_336698_peg_3792

142. Phospholipase A1 (phosphatidate, n-C18:0) (periplasm), EC 3.1.1.32
   H2O + 1,2-dioctadecanoyl-sn-glycerol 3-phosphate -> 2-octadecanoyl-sn-glycerol 3-phosphate + Octadecanoate (n-C18:0)  (periplasm)
   Genes: SEED_fig_6666666_336698_peg_3792

143. Phospholipase A1 (phosphatidate, n-C18:1) (periplasm)
   H2O + 1,2-dioctadec-11-enoyl-sn-glycerol 3-phosphate -> 2-octadec-11-enoyl-sn-glycerol 3-phosphate + Octadecenoate (n-C18:1)  (periplasm)
   Genes: SEED_fig_6666666_336698_peg_3792

144. Phospholipase A1 (phosphatidylethanolamine, n-C12:0) (periplasm)
   H2O + Phosphatidylethanolamine (didodecanoyl, n-C12:0) -> 2-Acyl-sn-glycero-3-phosphoethanolamine (n-C12:0) + Dodecanoate (n-C12:0) + H+  (periplasm)
   Genes: SEED_fig_6666666_336698_peg_3792

145. Phospholipase A1 (phosphatidylethanolamine, n-C14:0) (periplasm)
   H2O + Phosphatidylethanolamine (ditetradecanoyl, n-C14:0) -> 2-Acyl-sn-glycero-3-phosphoethanolamine (n-C14:0) + H+ + Tetradecanoate (n-C14:0)  (periplasm)
   Genes: SEED_fig_6666666_336698_peg_3792

146. Phospholipase A1 (phosphatidylethanolamine, n-C14:1) (periplasm)
   H2O + Phosphatidylethanolamine (ditetradec-7-enoyl, n-C14:1) -> 2-Acyl-sn-glycero-3-phosphoethanolamine (n-C14:1) + H+ + Tetradecenoate (n-C14:1)  (periplasm)
   Genes: SEED_fig_6666666_336698_peg_3792

147. Phospholipase A1 (phosphatidylethanolamine, n-C16:0) (periplasm), EC 3.1.1.32
   H2O + Phosphatidylethanolamine (dihexadecanoyl, n-C16:0) -> 2-Acyl-sn-glycero-3-phosphoethanolamine (n-C16:0) + H+ + Hexadecanoate (n-C16:0)  (periplasm)
   Genes: SEED_fig_6666666_336698_peg_3792

148. Phospholipase A1 (phosphatidylethanolamine, n-C16:1) (periplasm)
   H2O + Phosphatidylethanolamine (dihexadec-9enoyl, n-C16:1) -> 2-Acyl-sn-glycero-3-phosphoethanolamine (n-C16:1) + H+ + Hexadecenoate (n-C16:1)  (periplasm)
   Genes: SEED_fig_6666666_336698_peg_3792

149. Phospholipase A1 (phosphatidylethanolamine, n-C18:0) (periplasm), EC 3.1.1.32
   H2O + Phosphatidylethanolamine (dioctadecanoyl, n-C18:0) -> 2-Acyl-sn-glycero-3-phosphoethanolamine (n-C18:0) + H+ + Octadecanoate (n-C18:0)  (periplasm)
   Genes: SEED_fig_6666666_336698_peg_3792

150. Phospholipase A1 (phosphatidylethanolamine, n-C18:1) (periplasm)
   H2O + Phosphatidylethanolamine (dioctadec-11-enoyl, n-C18:1) -> 2-Acyl-sn-glycero-3-phosphoethanolamine (n-C18:1) + H+ + Octadecenoate (n-C18:1)  (periplasm)
   Genes: SEED_fig_6666666_336698_peg_3792

151. Phospholipase A2 (phosphatidate, n-C12:0) (periplasm), EC 3.1.1.4
   H2O + 1,2-didodecanoyl-sn-glycerol 3-phosphate -> 1-dodecanoyl-sn-glycerol 3-phosphate + Dodecanoate (n-C12:0) + H+  (periplasm)
   Genes: SEED_fig_6666666_336698_peg_3792

152. Lysophospholipase L1 (2-acylglycerophosphotidate, n-C12:0) (periplasm), EC 3.1.1.5
   1-dodecanoyl-sn-glycerol 3-phosphate + H2O -> Dodecanoate (n-C12:0) + Glycerol 3-phosphate + H+  (periplasm)
   Genes: SEED_fig_6666666_336698_peg_2408

153. Phospholipase A2 (phosphatidate, n-C14:0) (periplasm), EC 3.1.1.4
   H2O + 1,2-ditetradecanoyl-sn-glycerol 3-phosphate -> 1-tetradecanoyl-sn-glycerol 3-phosphate + H+ + Tetradecanoate (n-C14:0)  (periplasm)
   Genes: SEED_fig_6666666_336698_peg_3792

154. Lysophospholipase L1 (2-acylglycerophosphotidate, n-C14:0) (periplasm), EC 3.1.1.5
   1-tetradecanoyl-sn-glycerol 3-phosphate + H2O -> Glycerol 3-phosphate + H+ + Tetradecanoate (n-C14:0)  (periplasm)
   Genes: SEED_fig_6666666_336698_peg_2408

155. Phospholipase A2 (phosphatidate, n-C14:1) (periplasm), EC 3.1.1.4
   H2O + 1,2-ditetradec-7-enoyl-sn-glycerol 3-phosphate -> 1-tetradec-7-enoyl-sn-glycerol 3-phosphate + H+ + Tetradecenoate (n-C14:1)  (periplasm)
   Genes: SEED_fig_6666666_336698_peg_3792

156. Lysophospholipase L1 (2-acylglycerophosphotidate, n-C14:1) (periplasm), EC 3.1.1.5
   1-tetradec-7-enoyl-sn-glycerol 3-phosphate + H2O -> Glycerol 3-phosphate + H+ + Tetradecenoate (n-C14:1)  (periplasm)
   Genes: SEED_fig_6666666_336698_peg_2408

157. Phospholipase A2 (phosphatidate, n-C16:0) (periplasm), EC 3.1.1.4
   H2O + 1,2-dihexadecanoyl-sn-glycerol 3-phosphate -> 1-hexadecanoyl-sn-glycerol 3-phosphate + H+ + Hexadecanoate (n-C16:0)  (periplasm)
   Genes: SEED_fig_6666666_336698_peg_3792

158. Lysophospholipase L1 (2-acylglycerophosphotidate, n-C16:0) (periplasm), EC 3.1.1.5
   1-hexadecanoyl-sn-glycerol 3-phosphate + H2O -> Glycerol 3-phosphate + H+ + Hexadecanoate (n-C16:0)  (periplasm)
   Genes: SEED_fig_6666666_336698_peg_2408

159. Phospholipase A2 (phosphatidate, n-C16:1) (periplasm)
   H2O + 1,2-dihexadec-9-enoyl-sn-glycerol 3-phosphate -> 1-hexadec-9-enoyl-sn-glycerol 3-phosphate + H+ + Hexadecenoate (n-C16:1)  (periplasm)
   Genes: SEED_fig_6666666_336698_peg_3792

160. Lysophospholipase L1 (2-acylglycerophosphotidate, n-C16:1) (periplasm)
   1-hexadec-9-enoyl-sn-glycerol 3-phosphate + H2O -> Glycerol 3-phosphate + H+ + Hexadecenoate (n-C16:1)  (periplasm)
   Genes: SEED_fig_6666666_336698_peg_2408

161. Phospholipase A2 (phosphatidate, n-C18:0) (periplasm), EC 3.1.1.4
   H2O + 1,2-dioctadecanoyl-sn-glycerol 3-phosphate -> 1-octadecanoyl-sn-glycerol 3-phosphate + H+ + Octadecanoate (n-C18:0)  (periplasm)
   Genes: SEED_fig_6666666_336698_peg_3792

162. Lysophospholipase L1 (2-acylglycerophosphotidate, n-C18:0) (periplasm), EC 3.1.1.5
   1-octadecanoyl-sn-glycerol 3-phosphate + H2O -> Glycerol 3-phosphate + H+ + Octadecanoate (n-C18:0)  (periplasm)
   Genes: SEED_fig_6666666_336698_peg_2408

163. Phospholipase A2 (phosphatidate, n-C18:1) (periplasm)
   H2O + 1,2-dioctadec-11-enoyl-sn-glycerol 3-phosphate -> 1-octadec-11-enoyl-sn-glycerol 3-phosphate + H+ + Octadecenoate (n-C18:1)  (periplasm)
   Genes: SEED_fig_6666666_336698_peg_3792

164. Lysophospholipase L1 (2-acylglycerophosphotidate, n-C18:1) (periplasm)
   1-octadec-11-enoyl-sn-glycerol 3-phosphate + H2O -> Glycerol 3-phosphate + H+ + Octadecenoate (n-C18:1)  (periplasm)
   Genes: SEED_fig_6666666_336698_peg_2408

165. Phospholipase A2 (phosphatidylethanolamine, n-C12:0) (periplasm)
   H2O + Phosphatidylethanolamine (didodecanoyl, n-C12:0) -> 1-Acyl-sn-glycero-3-phosphoethanolamine (n-C12:0) + Dodecanoate (n-C12:0) + H+  (periplasm)
   Genes: SEED_fig_6666666_336698_peg_3792

166. Lysophospholipase L1 (2-acylglycerophosphoethanolamine, n-C12:0) (periplasm)
   1-Acyl-sn-glycero-3-phosphoethanolamine (n-C12:0) + H2O -> Dodecanoate (n-C12:0) + Sn-Glycero-3-phosphoethanolamine + H+  (periplasm)
   Genes: SEED_fig_6666666_336698_peg_2408

167. Glycerophosphodiester phosphodiesterase (Glycerophosphoethanolamine), EC 3.1.4.46
   Sn-Glycero-3-phosphoethanolamine + H2O -> Ethanolamine + Glycerol 3-phosphate + H+  (periplasm)
   Genes: SEED_fig_6666666_336698_peg_2334

168. Phospholipase A2 (phosphatidylethanolamine, n-C14:0) (periplasm)
   H2O + Phosphatidylethanolamine (ditetradecanoyl, n-C14:0) -> 1-Acyl-sn-glycero-3-phosphoethanolamine (n-C14:0) + H+ + Tetradecanoate (n-C14:0)  (periplasm)
   Genes: SEED_fig_6666666_336698_peg_3792

169. Lysophospholipase L1 (2-acylglycerophosphoethanolamine, n-C14:0) (periplasm)
   1-Acyl-sn-glycero-3-phosphoethanolamine (n-C14:0) + H2O -> Sn-Glycero-3-phosphoethanolamine + H+ + Tetradecanoate (n-C14:0)  (periplasm)
   Genes: SEED_fig_6666666_336698_peg_2408

170. Phospholipase A2 (phosphatidylethanolamine, n-C14:1) (periplasm)
   H2O + Phosphatidylethanolamine (ditetradec-7-enoyl, n-C14:1) -> 1-Acyl-sn-glycero-3-phosphoethanolamine (n-C14:1) + H+ + Tetradecenoate (n-C14:1)  (periplasm)
   Genes: SEED_fig_6666666_336698_peg_3792

171. Lysophospholipase L1 (2-acylglycerophosphoethanolamine, n-C14:1) (periplasm)
   1-Acyl-sn-glycero-3-phosphoethanolamine (n-C14:1) + H2O -> Sn-Glycero-3-phosphoethanolamine + H+ + Tetradecenoate (n-C14:1)  (periplasm)
   Genes: SEED_fig_6666666_336698_peg_2408

172. Phospholipase A2 (phosphatidylethanolamine, n-C16:0) (periplasm)
   H2O + Phosphatidylethanolamine (dihexadecanoyl, n-C16:0) -> 1-Acyl-sn-glycero-3-phosphoethanolamine (n-C16:0) + H+ + Hexadecanoate (n-C16:0)  (periplasm)
   Genes: SEED_fig_6666666_336698_peg_3792

173. Lysophospholipase L1 (2-acylglycerophosphoethanolamine, n-C16:0) (periplasm)
   1-Acyl-sn-glycero-3-phosphoethanolamine (n-C16:0) + H2O -> Sn-Glycero-3-phosphoethanolamine + H+ + Hexadecanoate (n-C16:0)  (periplasm)
   Genes: SEED_fig_6666666_336698_peg_2408

174. Phospholipase A2 (phosphatidylethanolamine, n-C16:1) (periplasm)
   H2O + Phosphatidylethanolamine (dihexadec-9enoyl, n-C16:1) -> 1-Acyl-sn-glycero-3-phosphoethanolamine (n-C16:1) + H+ + Hexadecenoate (n-C16:1)  (periplasm)
   Genes: SEED_fig_6666666_336698_peg_3792

175. Lysophospholipase L1 (2-acylglycerophosphoethanolamine, n-C16:1) (periplasm)
   1-Acyl-sn-glycero-3-phosphoethanolamine (n-C16:1) + H2O -> Sn-Glycero-3-phosphoethanolamine + H+ + Hexadecenoate (n-C16:1)  (periplasm)
   Genes: SEED_fig_6666666_336698_peg_2408

176. Phospholipase A2 (phosphatidylethanolamine, n-C18:0) (periplasm)
   H2O + Phosphatidylethanolamine (dioctadecanoyl, n-C18:0) -> 1-Acyl-sn-glycero-3-phosphoethanolamine (n-C18:0) + H+ + Octadecanoate (n-C18:0)  (periplasm)
   Genes: SEED_fig_6666666_336698_peg_3792

177. Lysophospholipase L1 (2-acylglycerophosphoethanolamine, n-C18:0) (periplasm)
   1-Acyl-sn-glycero-3-phosphoethanolamine (n-C18:0) + H2O -> Sn-Glycero-3-phosphoethanolamine + H+ + Octadecanoate (n-C18:0)  (periplasm)
   Genes: SEED_fig_6666666_336698_peg_2408

178. Phospholipase A2 (phosphatidylethanolamine, n-C18:1) (periplasm)
   H2O + Phosphatidylethanolamine (dioctadec-11-enoyl, n-C18:1) -> 1-Acyl-sn-glycero-3-phosphoethanolamine (n-C18:1) + H+ + Octadecenoate (n-C18:1)  (periplasm)
   Genes: SEED_fig_6666666_336698_peg_3792

179. Lysophospholipase L1 (2-acylglycerophosphoethanolamine, n-C18:1) (periplasm)
   1-Acyl-sn-glycero-3-phosphoethanolamine (n-C18:1) + H2O -> Sn-Glycero-3-phosphoethanolamine + H+ + Octadecenoate (n-C18:1)  (periplasm)
   Genes: SEED_fig_6666666_336698_peg_2408

Subsystem: Glycerophospholipid metabolism